Lipids in an organism or community that the file does not name
Subsystem of SRR9205796.asm1 (Gibbons-Lab/2021_microbiome_course_data), a genome-scale metabolic model of an organism or community that the file does not name. It holds 4 reactions and 6 genes.
The model file names no subsystems; reactions are grouped by the subsystem or pathway that their identifiers have in BiGG, VMH, KEGG or MetaCyc, so a group may be only a fragment of its pathway.

1. Acyl CoA dehydrogenase  decanoyl CoA (ACOAD4_1), EC 1.3.99.3
   Decanoyl CoA + Nicotinamide adenine dinucleotide ⇌ Trans-Dec-2-enoyl-CoA + H+ + Nicotinamide adenine dinucleotide - reduced  (cytosol)
   Genes: k141_89_56
   MetaNetX MNXR95312

2. Acyl CoA dehydrogenase  dodecanoyl CoA (ACOAD5_1)
   Dodecanoyl CoA n C120CoA + Nicotinamide adenine dinucleotide ⇌ H+ + Nicotinamide adenine dinucleotide - reduced + Trans Dodec 2 enoyl CoA  (cytosol)
   Genes: k141_89_56
   MetaNetX MNXR95314

3. Acyl-CoA dehydrogenase (hexadecanoyl-CoA) (ACOAD7)
   Nicotinamide adenine dinucleotide + Palmitoyl-CoA (n-C16:0CoA) ⇌ H+ + Trans-Hexadec-2-enoyl-CoA + Nicotinamide adenine dinucleotide - reduced  (cytosol)
   Genes: k141_89_56
   Rhea 46072, 46073; MetaNetX MNXR95316

4. B-ketoacyl synthetase (n-C14:0) (KAS2), EC 2.3.1.41
   Acetyl-CoA + 17 H+ + 6 Malonyl CoA + 12 Nicotinamide adenine dinucleotide phosphate - reduced → 6 CO2 + 7 Coenzyme A + 5 H2O + 12 Nicotinamide adenine dinucleotide phosphate + Tetradecanoate (n-C14:0)  (cytosol)
   Genes: (k141_1_218 and k141_38_3 and k141_47_442 and k141_98_57) or (k141_113_133 and k141_1_218 and k141_38_3 and k141_47_442 and k141_98_57)
   MetaNetX MNXR100917

Genes: k141_89_56, k141_1_218, k141_38_3, k141_47_442, k141_98_57, k141_113_133